Transport, extracellular in Staphylococcus hyicus
Subsystem of KBase model GCF_000816085.1, a genome-scale metabolic model of Staphylococcus hyicus. It holds 8 reactions and 6 genes.
The model file names no subsystems; reactions are grouped by the subsystem or pathway that their identifiers have in BiGG, VMH, KEGG or MetaCyc, so a group may be only a fragment of its pathway.

- L-Proline [extracellular space] + Na+ [extracellular space] <-> L-Proline [cytosol] + Na+ [cytosol]. Na+/Proline-L symporter, encoded by putP [SHYC_RS04215].
- Uridine [extracellular space] + Na+ [extracellular space] <-> Uridine [cytosol] + Na+ [cytosol]. uridine transport in via sodium symport, encoded by SHYC_RS01270.
- Cytidine [extracellular space] + Na+ [extracellular space] <-> Cytidine [cytosol] + Na+ [cytosol]. cytidine transport in via sodium symport, encoded by SHYC_RS01270.
- H+ [extracellular space] + L-Lactate [extracellular space] <-> H+ [cytosol] + L-Lactate [cytosol]. L-lactate reversible transport via proton symport, encoded by SHYC_RS02530 and SHYC_RS01045.
- L-Lysine [extracellular space] + H+ [extracellular space] <-> L-Lysine [cytosol] + H+ [cytosol]. L-lysine reversible transport via proton symport, encoded by SHYC_RS06015.
- Phosphate [extracellular space] + 3 Na+ [extracellular space] <-> Phosphate [cytosol] + 3 Na+ [cytosol]. phosphate transport in/out via three Na+ symporter (EC 2.A.58.-.-), encoded by SHYC_RS02480.
- Thymidine [extracellular space] + Na+ [extracellular space] <-> Thymidine [cytosol] + Na+ [cytosol]. thymidine transport in via sodium symport, encoded by SHYC_RS01270.
- Ca2+ [extracellular space] + H+ [cytosol] -> Ca2+ [cytosol] + H+ [extracellular space]. calcium transport in/out via proton antiporter (EC 2.A.19.-.-), no gene assigned.

Genes: putP, SHYC_RS01270, SHYC_RS02530, SHYC_RS01045, SHYC_RS06015, SHYC_RS02480